Path2Models BMID000000142283: Dioxin degradation
Organism: Microcoleus sp. PCC 7113
1 reaction and 1 gene.
The model assigns no subsystems; reactions are grouped by the KEGG pathway of their KEGG reaction, so a group may be only a fragment of its pathway. Arrows are two-way because the pipeline did not curate directions.

- H(+) + NADH(2-) + acetyl-CoA(4-) <-> CoA + acetaldehyde + NAD(+) in the intracellular. acetaldehyde:NAD+ oxidoreductase (CoA-acetylating) (EC 1.2.1.10), encoded by Mic7113_1337.